AGORA2 Lactobacillus acidipiscis DSM 15836: Arginine and proline metabolism
Organism: Lactobacillus acidipiscis DSM 15836
11 reactions and 13 genes.
Reactions are grouped by the subsystem they have in other AGORA2 strains.

1. 5-deoxyadenosine nuclosidase
   5-Deoxyadenosine + H2O → 5-deoxyribose + Adenine  (cytoplasm)

2. Arginine deiminase, EC 3.5.3.6
   L-arginine + H2O → L-citrulline + Ammonium  (cytoplasm)
   Genes: FC65_RS04315

3. Carbamate kinase, EC 2.7.2.2
   ATP + CO2 + Ammonium ⇌ ADP + Carbamoyl phosphate + 2 H+  (cytoplasm)
   Genes: FC65_RS04295 or FC65_RS04305

4. L-Erythro-4-Hydroxyglutamate:2-Oxoglutarate Aminotransferase, EC 2.6.1.1
   2-Oxoglutarate + erythro-4-hydroxy-L-glutamate(1-) → 4-hydroxy-2-oxoglutarate(2-) + L-glutamate  (cytoplasm)
   Genes: FC65_RS00565 or FC65_RS09235 or FC65_RS01205 or FC65_RS03830 or FC65_RS03645

5. glutamate 5-kinase, EC 2.7.2.11
   ATP + L-glutamate → ADP + L-Glutamate 5-phosphate  (cytoplasm)
   Genes: FC65_RS08740

6. Glutamate-5-semialdehyde dehydrogenase, reversible, EC 1.2.1.41
   L-Glutamate 5-phosphate + H+ + NADPH ⇌ L-Glutamate 5-semialdehyde + NADP+ + phosphate  (cytoplasm)
   Genes: FC65_RS08745

7. methylthioadenosine nucleosidase, EC 3.2.2.16
   5-Methylthioadenosine + H2O → 5-Methylthio-D-ribose + Adenine  (cytoplasm)
   Genes: FC65_RS01865 and FC65_RS01865

8. L-ProlineNADP+ 5-oxidoreductase, EC 1.5.1.2
   NADP+ + L-proline ⇌ 1-Pyrroline-5-carboxylate + 2 H+ + NADPH  (cytoplasm)
   Genes: FC65_RS07935

9. L-ProlineNAD+ 5-Oxidoreductase, EC 1.5.1.2, 1.5.99.8
   NAD+ + L-proline → 1-Pyrroline-5-carboxylate + 2 H+ + NADH  (cytoplasm)
   Genes: FC65_RS07935

10. Spermidine acetyltransferase, EC 2.3.1.57
   Acetyl-CoA + Spermidine → N(1)-acetylspermidinium(2+) + CoA + H+  (cytoplasm)
   Genes: FC65_RS07680

11. Spermidine acetyltransferase (N8), EC 2.3.1.57, 2.6.1.29
   Acetyl-CoA + Spermidine → CoA + H+ + N(8)-acetylspermidinium(2+)  (cytoplasm)
   Genes: FC65_RS07680

Genes: FC65_RS04315, FC65_RS04295, FC65_RS04305, FC65_RS00565, FC65_RS09235, FC65_RS01205, FC65_RS03830, FC65_RS03645, FC65_RS08745, FC65_RS08740, FC65_RS01865, FC65_RS07935, FC65_RS07680